# De Novo Triacylglycerol Biosynthesis TG(16:0/16:0/18:1(11Z)) (SMP0073874, PW074890)

Organism: Bos taurus
Category: Metabolite Pathway / Metabolic
Propagated by homology from SMP0016029

## Reactions
1. NADH + Dihydroxyacetone phosphate + Hydrogen Ion => NAD + Glycerol 3-phosphate; catalyst: Glycerol-3-phosphate dehydrogenase [NAD(+)], cytoplasmic (GPD1)
2. Palmityl-CoA + Glycerol 3-phosphate => Coenzyme A + LPA(16:0/0:0); catalyst: Dihydroxyacetone phosphate acyltransferase (GNPAT)
3. Transport: LPA(16:0/0:0) [Mitochondrial Outer Membrane] => LPA(16:0/0:0) [Endoplasmic Reticulum Membrane]
4. Palmityl-CoA + LPA(16:0/0:0) => Coenzyme A + PA(16:0/16:0); catalyst: 1-acyl-sn-glycerol-3-phosphate acyltransferase alpha (AGPAT1)
5. Water + PA(16:0/16:0) => DG(16:0/16:0/0:0) + Phosphate; catalyst: Lipin 1 (LPIN1)
6. DG(16:0/16:0/0:0) + cis-Vaccenoyl-CoA => TG(16:0/16:0/18:1(11Z))[iso3] + Coenzyme A; catalyst: Diacylglycerol O-acyltransferase 1 (DGAT1)

## Linked pathways
Glycolysis via Dihydroxyacetone phosphate

## Proteins
Glycerol-3-phosphate dehydrogenase [NAD(+)], cytoplasmic (GPD1, Q5EA88); Dihydroxyacetone phosphate acyltransferase (GNPAT, A4IF87); Lipin 1 (LPIN1, E1BPE8); Diacylglycerol O-acyltransferase 1 (DGAT1, Q8MK44); 1-acyl-sn-glycerol-3-phosphate acyltransferase alpha (AGPAT1, Q95JH2)

## Metabolites
Coenzyme A; DG(16:0/16:0/0:0); Dihydroxyacetone phosphate; Glycerol 3-phosphate; Hydrogen Ion; LPA(16:0/0:0); NAD; NADH; PA(16:0/16:0); Palmityl-CoA; Phosphate; TG(16:0/16:0/18:1(11Z))[iso3]; Water; cis-Vaccenoyl-CoA

## Description
A triglyceride (TG, triacylglycerol, TAG, or triacylglyceride) is an ester derived from glycerol and three fatty acids. Triglycerides are the main constituents of body fat in humans and other animals, as well as vegetable fat. They are also present in the blood to enable the bidirectional transference of adipose fat and blood glucose from the liver, and are a major component of human skin oils (Wikipedia). De novo biosynthesis of triglycerides is also known as the phosphatidic acid pathway, and it is mainly associated with the liver and adipose tissue. All membrane-localized enzymes are coloured dark green in the image. First, dihydroxyacetone phosphate (or glycerone phosphate) from glycolysis is used by the cytosolic enzyme glycerol-3-phosphate dehydrogenase [NAD(+)] to synthesize sn-glycerol 3-phosphate. Second, the mitochondrial outer membrane enzyme glycerol-3-phosphate acyltransferase esterifies an acyl-group to the sn-1 position of sn-glycerol 3-phosphate to form 1-acyl-sn-glycerol 3-phosphate (lysophosphatidic acid or LPA). The next three steps are localized to the endoplasmic reticulum membrane. The enzyme 1-acyl-sn-glycerol-3-phosphate acyltransferase converts LPA into phosphatidic acid (1,2-diacyl-sn-glycerol 3-phosphate) by esterifying an acyl-group to the sn-2 position of the glycerol backbone. Next, magnesium-dependent phosphatidate phosphatase catalyzes the conversion of phosphatidic acid into diacylglycerol. Last, the enzyme diacylglycerol O-acyltransferase synthesizes triacylglycerol from diacylglycerol and a fatty acyl-CoA.

## References
PMID 8944226, PMID 16305752, PMID 11860120, PMID 19393038, PMID 11827942, PMID 12077321